# Metabolic pathways - Pyrobaculum sp. WP30 (part 4 of 4)
KEGG pathway pyw01100
Organism: Pyrobaculum sp. WP30 (Prokaryotes > Archaea > Thermoproteota > Pyrobaculum)
Derived from the reference map by orthology, which does not show that the pathway is active here.

## Further reactions
  L-Cysteate <=> 3-Sulfopyruvate. L-Cysteate + 2-Oxoglutarate <=> 3-Sulfopyruvate + L-Glutamate (R02433, EC 2.6.1.1). Catalysed by aspartate aminotransferase: PYWP30_00887, PYWP30_01495.
  3-Sulfinylpyruvate <=> 3-Sulfino-L-alanine. 3-Sulfino-L-alanine + 2-Oxoglutarate <=> 3-Sulfinylpyruvate + L-Glutamate (R02619, EC 2.6.1.1). Catalysed by aspartate aminotransferase: PYWP30_00887, PYWP30_01495.
  Mercaptopyruvate <=> L-Cysteine. L-Cysteine + 2-Oxoglutarate <=> Mercaptopyruvate + Glutamate (R00896, EC 2.6.1.1). Catalysed by aspartate aminotransferase: PYWP30_00887, PYWP30_01495.
  Phosphoenolpyruvate <=> Pyruvate. Nucleoside triphosphate + Pyruvate <=> NDP + Phosphoenolpyruvate (R02320, EC 2.7.1.40). Catalysed by pyruvate kinase: PYWP30_00066.
  Glyoxylate <=> Glycolate. Glycolate + NAD+ <=> Glyoxylate + NADH + H+ (R00717, EC 1.1.1.26). Catalysed by glyoxylate reductase: PYWP30_00200.
  D-Glutamate <=> D-Glutamine. D-Glutamine + H2O <=> D-Glutamate + Ammonia (R01579, EC 3.5.1.2). Catalysed by phosphoribosylformylglycinamidine synthase subunit PurQ / glutaminase: PYWP30_02143.
  2-Methylpropanoyl-CoA <=> 2-Methylprop-2-enoyl-CoA. 2-Methylpropanoyl-CoA + Acceptor <=> 2-Methylprop-2-enoyl-CoA + Reduced acceptor (R02661, EC 1.3.8.7). Catalysed by acyl-CoA dehydrogenase: PYWP30_01331.
  (S)-3-Hydroxyisobutyrate <=> (S)-Methylmalonate semialdehyde. (S)-3-Hydroxyisobutyrate + NAD+ <=> (S)-Methylmalonate semialdehyde + NADH + H+ (R05066, EC 1.1.1.31). Catalysed by 3-hydroxyisobutyrate dehydrogenase: PYWP30_00274.
  Mandelonitrile <=> Prunasin. Prunasin + H2O <=> Mandelonitrile + D-Glucose (R02558, EC 3.2.1.21). Catalysed by beta-glucosidase: PYWP30_00777.
  Prunasin <=> Amygdalin. Prunasin + D-Glucose <=> Amygdalin + H2O (R02985, EC 3.2.1.21). Catalysed by beta-glucosidase: PYWP30_00777.
  Quercetin <=> Isoquercitrin. Isoquercitrin + H2O <=> Quercetin + beta-D-Glucose (R13065, EC 3.2.1.21). Catalysed by beta-glucosidase: PYWP30_00777.
  Itaconate <=> Itaconyl-CoA. ATP + Itaconate + CoA <=> ADP + Orthophosphate + Itaconyl-CoA (R02404, EC 6.2.1.5). Catalysed by succinyl-CoA synthetase alpha subunit: PYWP30_01558; succinyl-CoA synthetase beta subunit: PYWP30_01557.
  GDP <=> GTP. GTP + Pyruvate <=> GDP + Phosphoenolpyruvate (R00430, EC 2.7.1.40). Catalysed by pyruvate kinase: PYWP30_00066.
  GTP <=> 3',5'-Cyclic GMP. GTP <=> 3',5'-Cyclic GMP + Diphosphate (R00434, EC 4.6.1.1). Catalysed by adenylate cyclase, class 2: PYWP30_00075.
  Xanthosine 5'-phosphate <=> Xanthosine. Xanthosine 5'-phosphate + H2O <=> Xanthosine + Orthophosphate (R02719, EC 3.1.3.5). Catalysed by 5'/3'-nucleotidase: PYWP30_00978, PYWP30_01949.
  dGTP <=> dGMP. dGTP + H2O <=> dGMP + Diphosphate (R01855, EC 3.6.1.-). Catalysed by XTP/dITP diphosphohydrolase: PYWP30_01597.
  Deoxyguanosine <=> dGMP. dGMP + H2O <=> Deoxyguanosine + Orthophosphate (R01968, EC 3.1.3.5). Catalysed by 5'/3'-nucleotidase: PYWP30_00978, PYWP30_01949.
  GTP <=> 2-Amino-5-formylamino-6-(5-phospho-D-ribosylamino)pyrimidin-4(3H)-one. GTP + 3 H2O <=> 2-Amino-5-formylamino-6-(5-phospho-D-ribosylamino)pyrimidin-4(3H)-one + 2 Orthophosphate (R07306, EC 3.5.4.29). Catalysed by GTP cyclohydrolase IIa: PYWP30_01862.
  Folinic acid <=> 5,10-Methenyltetrahydrofolate. ATP + Folinic acid + H+ <=> ADP + Orthophosphate + 5,10-Methenyltetrahydrofolate (R02301, EC 6.3.3.2). Catalysed by 5-formyltetrahydrofolate cyclo-ligase: PYWP30_02057.
  Tetrahydrofolate <=> 5,10-Methenyltetrahydrofolate. 5'-Phosphoribosylglycinamide + 5,10-Methenyltetrahydrofolate + H2O <=> 5'-Phosphoribosyl-N-formylglycinamide + Tetrahydrofolate (R04326, EC 2.1.2.2). Catalysed by phosphoribosylglycinamide formyltransferase 1: PYWP30_02148.
  Adenylyl sulfate <=> P1,P4-Bis(5'-adenosyl)tetraphosphate. Adenylyl sulfate + ATP <=> Sulfate + P1,P4-Bis(5'-adenosyl)tetraphosphate (R01618, EC 2.7.7.53). Catalysed by ATP adenylyltransferase: PYWP30_00733, PYWP30_00993.
  P1,P4-Bis(5'-adenosyl)tetraphosphate <=> ADP. ADP + ATP <=> Orthophosphate + P1,P4-Bis(5'-adenosyl)tetraphosphate (R00126, EC 2.7.7.53). Catalysed by ATP adenylyltransferase: PYWP30_00733, PYWP30_00993.
  P1,P4-Bis(5'-adenosyl)tetraphosphate <=> ATP. P1,P4-Bis(5'-adenosyl)tetraphosphate + H2O <=> ATP + AMP (R00184, EC 3.6.1.17). Catalysed by bis(5'-nucleosidyl)-tetraphosphatase: PYWP30_01139, PYWP30_02258.
  ATP <=> 3',5'-Cyclic AMP. ATP <=> 3',5'-Cyclic AMP + Diphosphate (R00089, EC 4.6.1.1). Catalysed by adenylate cyclase, class 2: PYWP30_00075.
  dATP <=> dADP. dATP + Pyruvate <=> dADP + Phosphoenolpyruvate (R01138, EC 2.7.1.40). Catalysed by pyruvate kinase: PYWP30_00066.
  dADP <=> dAMP. ATP + dAMP <=> ADP + dADP (R01547, EC 2.7.4.3). Catalysed by adenylate kinase: PYWP30_00752; adenylate kinase: PYWP30_01872.
  dAMP <=> Deoxyadenosine. dAMP + H2O <=> Deoxyadenosine + Orthophosphate (R02088, EC 3.1.3.5). Catalysed by 5'/3'-nucleotidase: PYWP30_00978, PYWP30_01949.
  Hydrogen sulfide <=> Sulfur. Hydrogen sulfide + NAD+ <=> Sulfur + NADH + H+ (R10419, EC 1.8.1.18). Catalysed by CoA-dependent NAD(P)H sulfur oxidoreductase: PYWP30_00443, PYWP30_01601.
  Hydrogen sulfide <=> Sulfur. Hydrogen sulfide + NADP+ <=> Sulfur + NADPH + H+ (R10438, EC 1.8.1.18). Catalysed by CoA-dependent NAD(P)H sulfur oxidoreductase: PYWP30_00443, PYWP30_01601.
  Cob(I)yrinate a,c diamide <=> Adenosyl cobyrinate a,c diamide. Cob(I)yrinate a,c diamide + ATP <=> Adenosyl cobyrinate a,c diamide + Triphosphate (R05220, EC 2.5.1.17). Catalysed by cob(I)alamin adenosyltransferase: PYWP30_00357.
  2-Oxobutanoate <=> Propanoyl-CoA. 2 Oxidized ferredoxin + 2-Oxobutanoate + CoA <=> 2 Reduced ferredoxin + Propanoyl-CoA + CO2 + 2 H+ (R01199, EC 1.2.7.1). Catalysed by pyruvate ferredoxin oxidoreductase alpha subunit: PYWP30_00203, PYWP30_01684, PYWP30_01917; pyruvate ferredoxin oxidoreductase beta subunit: PYWP30_00204, PYWP30_01685, PYWP30_01916; pyruvate ferredoxin oxidoreductase delta subunit: PYWP30_00202, PYWP30_01683; pyruvate ferredoxin oxidoreductase gamma subunit: PYWP30_00201, PYWP30_01682, PYWP30_01918.
  D-Fructose 1-phosphate <=> Glycerone phosphate. D-Fructose 1-phosphate <=> Glycerone phosphate + D-Glyceraldehyde (R02568, EC 4.1.2.13). Catalysed by fructose 1,6-bisphosphate aldolase/phosphatase: PYWP30_00144.
  beta-D-Glucose <=> beta-D-Glucose 6-phosphate. ATP + beta-D-Glucose <=> ADP + beta-D-Glucose 6-phosphate (R01600, EC 2.7.1.2). Catalysed by glucokinase: PYWP30_01381.
  CMP <=> Cytidine. CMP + H2O <=> Cytidine + Orthophosphate (R00511, EC 3.1.3.5). Catalysed by 5'/3'-nucleotidase: PYWP30_00978, PYWP30_01949.
  Cytidine <=> Uridine. Cytidine + H2O <=> Uridine + Ammonia (R01878, EC 3.5.4.5). Catalysed by cytidine deaminase: PYWP30_00047.
  CDP <=> CMP. ATP + CMP <=> ADP + CDP (R00512, EC 2.7.4.25). Catalysed by CMP/dCMP kinase: PYWP30_01848.
  dCTP <=> dUTP. dCTP + H2O <=> dUTP + Ammonia (R02325, EC 3.5.4.13). Catalysed by dCTP deaminase: PYWP30_01372.
  dUDP <=> dUMP. ATP + dUMP <=> ADP + dUDP (R02098, EC 2.7.4.9). Catalysed by dTMP kinase: PYWP30_00159.
  D-Proline <=> 1-Pyrroline-2-carboxylate. D-Proline + Acceptor <=> 1-Pyrroline-2-carboxylate + Reduced acceptor (R09496, EC 1.5.99.13). Catalysed by D-proline dehydrogenase: PYWP30_01320.
  L-Serine <=> 5,10-Methylenetetrahydromethanopterin. L-Serine + 5,6,7,8-Tetrahydromethanopterin <=> 5,10-Methylenetetrahydromethanopterin + Glycine + H2O (R09099, EC 2.1.2.1). Catalysed by glycine hydroxymethyltransferase: PYWP30_00050.
  Heme <=> Heme O. Heme + H2O + trans,trans-Farnesyl diphosphate <=> Heme O + Diphosphate (R07411, EC 2.5.1.141). Catalysed by heme o synthase: PYWP30_01944.
  Hydroxyproline <=> L-1-Pyrroline-3-hydroxy-5-carboxylate. Hydroxyproline + NAD+ <=> L-1-Pyrroline-3-hydroxy-5-carboxylate + NADH + H+ (R03291, EC 1.5.1.2). Catalysed by pyrroline-5-carboxylate reductase: PYWP30_00858.
  Hydroxyproline <=> L-1-Pyrroline-3-hydroxy-5-carboxylate. Hydroxyproline + NADP+ <=> L-1-Pyrroline-3-hydroxy-5-carboxylate + NADPH + H+ (R03293, EC 1.5.1.2). Catalysed by pyrroline-5-carboxylate reductase: PYWP30_00858.
  UMP <=> Uridine. UMP + H2O <=> Uridine + Orthophosphate (R00963, EC 3.1.3.5). Catalysed by 5'/3'-nucleotidase: PYWP30_00978, PYWP30_01949.
  UMP <=> Uracil. UMP + Diphosphate <=> Uracil + 5-Phospho-alpha-D-ribose 1-diphosphate (R00966, EC 2.4.2.9). Catalysed by uracil phosphoribosyltransferase: PYWP30_00706.
  Riboflavin <=> FMN. CTP + Riboflavin <=> CDP + FMN (R08574, EC 2.7.1.161). Catalysed by riboflavin kinase, archaea type: PYWP30_01425.
  Thiamin diphosphate <=> Thiamin monophosphate. Thiamin diphosphate + H2O <=> Thiamin monophosphate + Orthophosphate (R00615, EC 3.6.1.15). Catalysed by nucleoside-triphosphatase: PYWP30_01673.
  Thiamin diphosphate <=> Thiamin triphosphate. Thiamin diphosphate + ADP <=> Thiamin triphosphate + AMP (R11319, EC 2.7.4.3). Catalysed by adenylate kinase: PYWP30_00752.
  Inositol 1-phosphate <=> myo-Inositol. Inositol 1-phosphate + H2O <=> myo-Inositol + Orthophosphate (R01185, EC 3.1.3.25). Catalysed by myo-inositol-1(or 4)-monophosphatase: PYWP30_01792.
  2-Polyprenyl-6-methoxy-1,4-benzoquinone <=> 2-Polyprenyl-3-methyl-6-methoxy-1,4-benzoquinone. 2-Polyprenyl-6-methoxy-1,4-benzoquinone + S-Adenosyl-L-methionine <=> 2-Polyprenyl-3-methyl-6-methoxy-1,4-benzoquinone + S-Adenosyl-L-homocysteine (R08774). Catalysed by demethylmenaquinone methyltransferase / 2-methoxy-6-polyprenyl-1,4-benzoquinol methylase: PYWP30_01578.
  Links Ubiquinol and Ubiquinone. 2 Ubiquinol + Oxygen + 4 H+ <=> 2 Ubiquinone + 2 H2O + 4 H+ (R11325, EC 7.1.1.7). Catalysed by cytochrome bd ubiquinol oxidase subunit I: PYWP30_00481, PYWP30_02155, PYWP30_02156.
  D-Glucose + ADP-glucose <=> alpha,alpha-Trehalose. ADP-glucose + D-Glucose <=> alpha,alpha-Trehalose + ADP (R08946, EC 2.4.1.245). Catalysed by trehalose synthase: PYWP30_00458.
  UDP-glucose <=> alpha,alpha'-Trehalose 6-phosphate. UDP-glucose + alpha-D-Glucose 6-phosphate <=> UDP + alpha,alpha'-Trehalose 6-phosphate (R02737, EC 2.4.1.15). Catalysed by trehalose 6-phosphate synthase/phosphatase: PYWP30_00453.
  alpha,alpha'-Trehalose 6-phosphate <=> alpha,alpha-Trehalose. alpha,alpha'-Trehalose 6-phosphate + H2O <=> alpha,alpha-Trehalose + Orthophosphate (R02778, EC 3.1.3.12). Catalysed by trehalose 6-phosphate synthase/phosphatase: PYWP30_00453.
  Cellobiose <=> D-Glucose. Cellobiose + H2O <=> 2 D-Glucose (R00306, EC 3.2.1.21). Catalysed by beta-glucosidase: PYWP30_00777.
  Cellodextrin <=> Cellobiose. Cellodextrin + (n-2) H2O <=> (n-2) D-Glucose + Cellobiose (R02887, EC 3.2.1.21). Catalysed by beta-glucosidase: PYWP30_00777.
  beta-D-Glucoside <=> D-Glucose. beta-D-Glucoside + H2O <=> D-Glucose + ROH (R03527, EC 3.2.1.21). Catalysed by beta-glucosidase: PYWP30_00777.
  UDP-glucose <=> alpha,alpha-Trehalose. UDP-glucose + D-Glucose <=> alpha,alpha-Trehalose + UDP (R11306, EC 2.4.1.245). Catalysed by trehalose synthase: PYWP30_00458.
  O-Succinyl-L-homoserine <=> 2-Oxobutanoate. O-Succinyl-L-homoserine + H2O <=> 2-Oxobutanoate + Succinate + Ammonia (R00999, EC 2.5.1.48). Catalysed by cystathionine gamma-synthase: PYWP30_01258.
  O-Succinyl-L-homoserine <=> L-Homocysteine. O-Succinyl-L-homoserine + Hydrogen sulfide <=> L-Homocysteine + Succinate (R01288, EC 2.5.1.48). Catalysed by cystathionine gamma-synthase: PYWP30_01258.
  Nicotinate D-ribonucleotide <=> Nicotinate. Nicotinate D-ribonucleotide + Diphosphate + ADP + Orthophosphate <=> Nicotinate + 5-Phospho-alpha-D-ribose 1-diphosphate + ATP + H2O + H+ (R01724, EC 6.3.4.21). Catalysed by nicotinate phosphoribosyltransferase: PYWP30_01857.
  Nicotinate D-ribonucleotide <=> Nicotinate D-ribonucleoside. Nicotinate D-ribonucleotide + H2O <=> Nicotinate D-ribonucleoside + Orthophosphate (R03346, EC 3.1.3.5). Catalysed by 5'/3'-nucleotidase: PYWP30_00978, PYWP30_01949.
  NAD+ <=> NADP+. ATP + NAD+ <=> ADP + NADP+ (R00104, EC 2.7.1.23). Catalysed by NAD+ kinase: PYWP30_02094, PYWP30_02176.
  NAD+ <=> Nicotinamide. NAD+ + Histone N6-acetyl-L-lysine + H2O <=> Nicotinamide + Histone-L-lysine + O-Acetyl-ADP-ribose + H+ (R10633, EC 2.3.1.286). Catalysed by NAD-dependent protein deacetylase/lipoamidase: PYWP30_00969, PYWP30_01886.
  NAD+ <=> Nicotinamide. NAD+ + Protein N6-acetyl-L-lysine + H2O <=> Nicotinamide + Protein lysine + O-Acetyl-ADP-ribose + H+ (R10634, EC 2.3.1.286). Catalysed by NAD-dependent protein deacetylase/lipoamidase: PYWP30_00969, PYWP30_01886.
  dGDP <=> dGTP. dGTP + Pyruvate <=> dGDP + Phosphoenolpyruvate (R01858, EC 2.7.1.40). Catalysed by pyruvate kinase: PYWP30_00066.
  dCDP <=> dCMP. ATP + dCMP <=> ADP + dCDP (R01665, EC 2.7.4.25). Catalysed by CMP/dCMP kinase: PYWP30_01848.
  Formate <=> CO2. Formate + NAD+ <=> H+ + CO2 + NADH (R00519, EC 1.17.1.9). Catalysed by formate dehydrogenase subunit gamma: PYWP30_00503.
  Indole <=> L-Tryptophan. L-Serine + Indole <=> L-Tryptophan + H2O (R00674, EC 4.2.1.20). Catalysed by tryptophan synthase alpha chain: PYWP30_01230; tryptophan synthase beta chain: PYWP30_00560, PYWP30_01225.
  Thiamine <=> 5-(2-Hydroxyethyl)-4-methylthiazole + 4-Amino-5-hydroxymethyl-2-methylpyrimidine. Thiamine + H2O <=> 4-Amino-5-hydroxymethyl-2-methylpyrimidine + 5-(2-Hydroxyethyl)-4-methylthiazole + H+ (R02133, EC 3.5.99.2). Catalysed by thiaminase (transcriptional activator TenA): PYWP30_02099.
  4-Amino-5-aminomethyl-2-methylpyrimidine <=> 4-Amino-5-hydroxymethyl-2-methylpyrimidine. 4-Amino-5-aminomethyl-2-methylpyrimidine + H2O <=> 4-Amino-5-hydroxymethyl-2-methylpyrimidine + Ammonia (R09993, EC 3.5.99.2). Catalysed by thiaminase (transcriptional activator TenA): PYWP30_02099.
  Thymidine <=> dTMP. ATP + Thymidine <=> ADP + dTMP (R01567, EC 2.7.1.21). Catalysed by thymidine kinase: PYWP30_01238.
  Thymidine <=> dTMP. dTMP + H2O <=> Thymidine + Orthophosphate (R01569, EC 3.1.3.5). Catalysed by 5'/3'-nucleotidase: PYWP30_00978, PYWP30_01949.
  3-Oxopimeloyl-CoA <=> Glutaryl-CoA. 3-Oxopimeloyl-CoA + CoA <=> Glutaryl-CoA + Acetyl-CoA (R05586, EC 2.3.1.16). Catalysed by acetyl-CoA acyltransferase: PYWP30_01086.
  HCO3- <=> CO2. HCO3- + H+ <=> CO2 + H2O (R10092, EC 4.2.1.1). Catalysed by carbonic anhydrase: PYWP30_01106.
  Starch <=> Dextrin. Starch <=> Dextrin + Maltose (R02112, EC 3.2.1.1). Catalysed by alpha-amylase: PYWP30_01389.
  Maltodextrin <=> Maltose. Maltodextrin + H2O <=> Maltose (R11262, EC 3.2.1.1). Catalysed by alpha-amylase: PYWP30_01389.
  Maltose <=> D-Glucose. Amylose + n D-Glucose <=> n Maltose (R05196, EC 2.4.1.25). Catalysed by 4-alpha-glucanotransferase: PYWP30_00307.
  4a-Hydroxytetrahydrobiopterin <=> Dihydrobiopterin. 4a-Hydroxytetrahydrobiopterin <=> Dihydrobiopterin + H2O (R04734, EC 4.2.1.96). Catalysed by 4a-hydroxytetrahydrobiopterin dehydratase: PYWP30_02059.
  Naringenin <=> Naringenin 7-O-beta-D-glucoside. Naringenin 7-O-beta-D-glucoside + H2O <=> Naringenin + beta-D-Glucose (R13081, EC 3.2.1.21). Catalysed by beta-glucosidase: PYWP30_00777.
  (S)-4-Hydroxymandelonitrile <=> Dhurrin. Dhurrin + H2O <=> (S)-4-Hydroxymandelonitrile + beta-D-Glucose (R10035, EC 3.2.1.21). Catalysed by beta-glucosidase: PYWP30_00777.
  Reduced FMN <=> FMN. Reduced FMN + NADP+ <=> FMN + NADPH + H+ (R05706, EC 1.5.1.38). Catalysed by FMN reductase (NADPH): PYWP30_01528.
  Reduced FMN <=> Prenylated FMNH2. Dimethylallyl phosphate + Reduced FMN <=> Prenylated FMNH2 + Orthophosphate (R11225, EC 2.5.1.129). Catalysed by flavin prenyltransferase: PYWP30_00626.
  Molybdoenzyme molybdenum cofactor <=> Guanylyl molybdenum cofactor. Molybdoenzyme molybdenum cofactor + GTP <=> Guanylyl molybdenum cofactor + Diphosphate (R11581, EC 2.7.7.77). Catalysed by molybdenum cofactor guanylyltransferase: PYWP30_00924.
  Molybdoenzyme molybdenum cofactor <=> Cytidylyl molybdenum cofactor. Molybdoenzyme molybdenum cofactor + CTP <=> Cytidylyl molybdenum cofactor + Diphosphate (R11582, EC 2.7.7.76). Catalysed by molybdenum cofactor cytidylyltransferase: PYWP30_00870.
  Propanoate <=> Propanoyl-CoA. ATP + Propanoate + CoA <=> ADP + Orthophosphate + Propanoyl-CoA (R00920, EC 6.2.1.13). Catalysed by acetate---CoA ligase (ADP-forming) subunit alpha: PYWP30_01766, PYWP30_01965; acetate---CoA ligase (ADP-forming) subunit beta: PYWP30_01767.
  Propanoate <=> Propanoyl-CoA. ATP + Propanoate + CoA <=> AMP + Diphosphate + Propanoyl-CoA (R00925, EC 6.2.1.1). Catalysed by acetyl-CoA synthetase: PYWP30_01934, PYWP30_01983.
  Propanoate <=> Propanoyl-CoA. Acetyl-CoA + Propanoate <=> Acetate + Propanoyl-CoA (R00928, EC 2.8.3.1). Catalysed by propionate CoA-transferase: PYWP30_01998.
  myo-Inositol 4-phosphate <=> myo-Inositol. myo-Inositol 4-phosphate + H2O <=> myo-Inositol + Orthophosphate (R01186, EC 3.1.3.25). Catalysed by myo-inositol-1(or 4)-monophosphatase: PYWP30_01792.
  Creatinine <=> Creatine. Creatinine + H2O <=> Creatine (R01884, EC 3.5.2.10). Catalysed by creatinine amidohydrolase: PYWP30_02049.
  4-Deoxy-L-threo-hex-4-enopyranuronate <=> 5-Dehydro-4-deoxy-D-glucuronate (R13196, EC 4.2.99.25). Catalysed by unsaturated pyranuronate lyase: PYWP30_02012.
  D-Glucose 6-phosphate <=> D-Glucose. ATP + D-Glucose <=> ADP + D-Glucose 6-phosphate (R00299, EC 2.7.1.2). Catalysed by glucokinase: PYWP30_01381.
  D-Glucose 6-phosphate <=> D-Fructose 6-phosphate (R00771, EC 5.3.1.9). Catalysed by glucose/mannose-6-phosphate isomerase: PYWP30_00708.
  D-Glucose 6-phosphate <=> 1D-myo-Inositol 3-phosphate (R07324, EC 5.5.1.4). Catalysed by myo-inositol-1-phosphate synthase: PYWP30_00787.
  Glutathione <=> Cys-Gly. Glutathione + H2O <=> Cys-Gly + L-Glutamate (R00494, EC 3.4.19.13). Catalysed by gamma-glutamyltranspeptidase / glutathione hydrolase: PYWP30_01611.
  Cys-Gly <=> Glycine + L-Cysteine. Cys-Gly + H2O <=> L-Cysteine + Glycine (R00899, EC 3.4.11.2). Catalysed by aminopeptidase N: PYWP30_00705.
  Glutathione <=> (5-L-Glutamyl)-L-amino acid. Glutathione + L-Amino acid <=> Cys-Gly + (5-L-Glutamyl)-L-amino acid (R01262, EC 2.3.2.2). Catalysed by gamma-glutamyltranspeptidase / glutathione hydrolase: PYWP30_01611.
  R-S-Glutathione <=> R-S-Cysteinylglycine. R-S-Glutathione + H2O <=> R-S-Cysteinylglycine + L-Glutamate (R03916, EC 2.3.2.2). Catalysed by gamma-glutamyltranspeptidase / glutathione hydrolase: PYWP30_01611.
  R-S-Cysteinylglycine <=> S-Substituted L-cysteine. R-S-Cysteinylglycine + H2O <=> S-Substituted L-cysteine + Glycine (R04951, EC 3.4.11.2). Catalysed by aminopeptidase N: PYWP30_00705.
  L-Fuculose 1-phosphate <=> Glycerone phosphate. L-Fuculose 1-phosphate <=> Glycerone phosphate + (S)-Lactaldehyde (R02262, EC 4.1.2.17). Catalysed by L-fuculose-phosphate aldolase: PYWP30_01426.
  L-Asparagine <=> L-Aspartate. L-Asparagine + H2O <=> L-Aspartate + Ammonia (R00485, EC 3.5.1.1). Catalysed by L-asparaginase / beta-aspartyl-peptidase: PYWP30_01506.
  L-Asparagine <=> L-Aspartate. ATP + L-Aspartate + L-Glutamine + H2O <=> AMP + Diphosphate + L-Asparagine + L-Glutamate (R00578, EC 6.3.5.4). Catalysed by asparagine synthase (glutamine-hydrolysing): PYWP30_00403.
  ITP <=> IDP. ITP + H2O <=> IDP + Orthophosphate (R00719, EC 3.6.1.73). Catalysed by inosine/xanthosine triphosphatase: PYWP30_02006.
  ITP <=> IMP. ITP + H2O <=> IMP + Diphosphate (R00720, EC 3.6.1.66). Catalysed by XTP/dITP diphosphohydrolase: PYWP30_01597.
  ITP <=> IDP. ATP + IDP <=> ADP + ITP (R00722, EC 2.7.4.6). Catalysed by nucleoside-diphosphate kinase: PYWP30_00690.
  P1,P4-Bis(5'-uridyl) tetraphosphate <=> UTP. P1,P4-Bis(5'-uridyl) tetraphosphate + H2O <=> UTP + UMP (R00969, EC 3.6.1.17). Catalysed by bis(5'-nucleosidyl)-tetraphosphatase: PYWP30_01139, PYWP30_02258.
  Dolichyl phosphate D-mannose <=> GDP-mannose + Dolichyl phosphate. GDP-mannose + Dolichyl phosphate <=> GDP + Dolichyl phosphate D-mannose (R01009, EC 2.4.1.83). Catalysed by dolichol-phosphate mannosyltransferase: PYWP30_00685.
  ADP-ribose <=> D-Ribose 5-phosphate. ADP-ribose + H2O <=> AMP + D-Ribose 5-phosphate (R01054, EC 3.6.1.13, 3.6.1.-). Catalysed by ADP-ribose diphosphatase: PYWP30_02124.
  P1,P4-Bis(5'-guanosyl) tetraphosphate <=> GTP. P1,P4-Bis(5'-guanosyl) tetraphosphate + H2O <=> GTP + GMP (R01232, EC 3.6.1.17). Catalysed by bis(5'-nucleosidyl)-tetraphosphatase: PYWP30_01139, PYWP30_02258.
  2-Oxosuccinamate <=> Oxaloacetate. 2-Oxosuccinamate + H2O <=> Oxaloacetate + Ammonia (R00348, EC 3.5.1.3). Catalysed by omega-amidase: PYWP30_01829.
  Cob(I)alamin <=> Cobamide coenzyme. ATP + Cob(I)alamin <=> Triphosphate + Cobamide coenzyme (R01492, EC 2.5.1.17). Catalysed by cob(I)alamin adenosyltransferase: PYWP30_00357.
  Deoxycytidine <=> dCMP. dCMP + H2O <=> Deoxycytidine + Orthophosphate (R01664, EC 3.1.3.5). Catalysed by 5'/3'-nucleotidase: PYWP30_00978, PYWP30_01949.
  (R)-S-Lactoylglutathione <=> (R)-Lactate. (R)-S-Lactoylglutathione + H2O <=> Glutathione + (R)-Lactate (R01736, EC 3.1.2.6). Catalysed by hydroxyacylglutathione hydrolase: PYWP30_00672.
  O-Acetyl-L-homoserine <=> L-Homocysteine. O-Acetyl-L-homoserine + Thiosulfate + Thioredoxin + H+ <=> L-Homocysteine + Sulfite + Thioredoxin disulfide + Acetate (R02026). Catalysed by cystathionine gamma-synthase: PYWP30_01258.
  Nicotinamide-beta-riboside <=> Nicotinamide D-ribonucleotide. Nicotinamide D-ribonucleotide + H2O <=> Nicotinamide-beta-riboside + Orthophosphate (R02323, EC 3.1.3.5). Catalysed by 5'/3'-nucleotidase: PYWP30_00978, PYWP30_01949.
  Nicotinamide D-ribonucleotide <=> NAD+. ATP + Nicotinamide D-ribonucleotide <=> Diphosphate + NAD+ (R00137, EC 2.7.7.1). Catalysed by nicotinamide-nucleotide adenylyltransferase: PYWP30_00608, PYWP30_01519.
  Deoxycytidine <=> Deoxyuridine. Deoxycytidine + H2O <=> Deoxyuridine + Ammonia (R02485, EC 3.5.4.5). Catalysed by cytidine deaminase: PYWP30_00047.
  Deoxyuridine <=> dUMP. ATP + Deoxyuridine <=> ADP + dUMP (R02099, EC 2.7.1.21). Catalysed by thymidine kinase: PYWP30_01238.
  Deoxyuridine <=> dUMP. dUMP + H2O <=> Deoxyuridine + Orthophosphate (R02102, EC 3.1.3.5). Catalysed by 5'/3'-nucleotidase: PYWP30_00978, PYWP30_01949.
  Deoxyuridine <=> Uracil. Deoxyuridine + Orthophosphate <=> Uracil + 2-Deoxy-D-ribose 1-phosphate (R02484, EC 2.4.2.3). Catalysed by uridine phosphorylase: PYWP30_01747.
  beta-D-Fructose 6-phosphate <=> alpha-D-Glucose 6-phosphate. alpha-D-Glucose 6-phosphate <=> beta-D-Fructose 6-phosphate (R02740, EC 5.3.1.9). Catalysed by glucose/mannose-6-phosphate isomerase: PYWP30_00708.
  2-Deoxy-D-ribose 5-phosphate <=> D-Glyceraldehyde 3-phosphate. 2-Deoxy-D-ribose 5-phosphate <=> D-Glyceraldehyde 3-phosphate + Acetaldehyde (R01066, EC 4.1.2.4). Catalysed by deoxyribose-phosphate aldolase: PYWP30_00333.
  3-Oxoacyl-[acyl-carrier protein] <=> (3R)-3-Hydroxyacyl-[acyl-carrier protein]. (3R)-3-Hydroxyacyl-[acyl-carrier protein] + NADP+ <=> 3-Oxoacyl-[acyl-carrier protein] + NADPH + H+ (R02767, EC 1.1.1.100). Catalysed by 3-oxoacyl-[acyl-carrier protein] reductase: PYWP30_00049, PYWP30_01322, PYWP30_01996.
  P1,P4-Bis(5'-xanthosyl) tetraphosphate <=> XTP. P1,P4-Bis(5'-xanthosyl) tetraphosphate + H2O <=> XTP + Xanthosine 5'-phosphate (R02805, EC 3.6.1.17). Catalysed by bis(5'-nucleosidyl)-tetraphosphatase: PYWP30_01139, PYWP30_02258.
  XTP <=> Xanthosine 5'-phosphate. XTP + H2O <=> Xanthosine 5'-phosphate + Diphosphate (R02720, EC 3.6.1.66). Catalysed by XTP/dITP diphosphohydrolase: PYWP30_01597.
  Vinylacetyl-CoA <=> Crotonoyl-CoA (R03031, EC 5.3.3.3). Catalysed by 4-hydroxybutyryl-CoA dehydratase / vinylacetyl-CoA-Delta-isomerase: PYWP30_00440.
  O-Acetyl-L-homoserine <=> L-Cystathionine. O-Acetyl-L-homoserine + L-Cysteine <=> L-Cystathionine + Acetate (R03217, EC 2.5.1.48). Catalysed by cystathionine gamma-synthase: PYWP30_01258.
  3'-AMP <=> Adenosine. 3'-AMP + H2O <=> Adenosine + Orthophosphate (R01562, EC 3.1.3.6). Catalysed by 5'/3'-nucleotidase: PYWP30_00978, PYWP30_01949.
  3'-UMP <=> Uridine. 3'-UMP + H2O <=> Uridine + Orthophosphate (R01877, EC 3.1.3.6). Catalysed by 5'/3'-nucleotidase: PYWP30_00978, PYWP30_01949.
  Carbamate <=> Carbamoyl phosphate. ATP + Carbamate <=> ADP + Carbamoyl phosphate (R01395, EC 2.7.2.2, 6.3.5.5). Catalysed by carbamate kinase: PYWP30_00682; carbamoyl-phosphate synthase large subunit: PYWP30_00147; carbamoyl-phosphate synthase small subunit: PYWP30_00146.
  Glutaminyl-tRNA <=> L-Glutamyl-tRNA(Gln). Glutaminyl-tRNA + L-Glutamate + Orthophosphate + ADP <=> L-Glutamyl-tRNA(Gln) + L-Glutamine + ATP + H2O (R03905, EC 6.3.5.7). Catalysed by glutamyl-tRNA(Gln) amidotransferase subunit E: PYWP30_01844.
  3'-CMP <=> Cytidine. 3'-CMP + H2O <=> Cytidine + Orthophosphate (R02370, EC 3.1.3.6). Catalysed by 5'/3'-nucleotidase: PYWP30_00978, PYWP30_01949.
  2-Methylbut-2-enoyl-CoA <=> (S)-2-Methylbutanoyl-CoA. (S)-2-Methylbutanoyl-CoA + Acceptor <=> 2-Methylbut-2-enoyl-CoA + Reduced acceptor (R03172, EC 1.3.8.7). Catalysed by acyl-CoA dehydrogenase: PYWP30_01331.
  L-Selenocysteine <=> L-Selenocystathionine. O-Phosphorylhomoserine + L-Selenocysteine <=> L-Selenocystathionine + Orthophosphate (R04944, EC 2.5.1.48). Catalysed by cystathionine gamma-synthase: PYWP30_01258.
  Selenohomocysteine <=> L-Selenomethionine. Selenohomocysteine + 5-Methyltetrahydropteroyltri-L-glutamate <=> L-Selenomethionine + Tetrahydropteroyltri-L-glutamate (R09365, EC 2.1.1.14). Catalysed by 5-methyltetrahydropteroyltriglutamate--homocysteine methyltransferase: PYWP30_01087.
  L-Selenomethionine <=> Selenomethionyl-tRNA(Met). ATP + L-Selenomethionine + tRNA(Met) <=> AMP + Diphosphate + Selenomethionyl-tRNA(Met) (R04773, EC 6.1.1.10). Catalysed by methionyl-tRNA synthetase: PYWP30_01900.
  L-Selenocysteine <=> L-Selenocystathionine. O-Succinyl-L-homoserine + L-Selenocysteine <=> L-Selenocystathionine + Succinate (R04946, EC 2.5.1.48). Catalysed by cystathionine gamma-synthase: PYWP30_01258.
  Guanosine 3'-phosphate <=> Guanosine. Guanosine 3'-phosphate + H2O <=> Guanosine + Orthophosphate (R02148, EC 3.1.3.6). Catalysed by 5'/3'-nucleotidase: PYWP30_00978, PYWP30_01949.
  Cobalt-precorrin 3 <=> Cobalt-precorrin 4. Cobalt-precorrin 3 + S-Adenosyl-L-methionine <=> Cobalt-precorrin 4 + S-Adenosyl-L-homocysteine (R05809, EC 2.1.1.131). Catalysed by precorrin-3B C17-methyltransferase / cobalt-factor III methyltransferase: PYWP30_00409.
  Linamarin <=> Acetone cyanohydrin. Linamarin + H2O <=> Acetone cyanohydrin + beta-D-Glucose (R10040, EC 3.2.1.21). Catalysed by beta-glucosidase: PYWP30_00777.
  (S)-2-Aminobutanoate <=> 2-Oxobutanoate. (S)-2-Aminobutanoate + 2-Oxoglutarate <=> 2-Oxobutanoate + L-Glutamate (R10991, EC 2.6.1.42). Catalysed by branched-chain amino acid aminotransferase: PYWP30_01667.
  Daidzin <=> Daidzein. Daidzin + H2O <=> Daidzein + beta-D-Glucose (R13051, EC 3.2.1.21). Catalysed by beta-glucosidase: PYWP30_00777.

## Other genes on the map
  PYWP30_00018: hypothetical protein [K02107]
  PYWP30_02212: Archaeal/vacuolar-type H+-ATPase subunit E [K02121]
  PYWP30_02211: Archaeal/vacuolar-type H+-ATPase subunit F [K02122]
  PYWP30_00509: Archaeal/vacuolar-type H+-ATPase subunit I [K02123]
  PYWP30_00793: Archaeal/vacuolar-type H+-ATPase subunit I [K02123]

## Modules complete in this genome
  Valine/isoleucine biosynthesis, pyruvate => valine / 2-oxobutanoate => isoleucine (M00019)
  Shikimate pathway, phosphoenolpyruvate + erythrose-4P => chorismate (M00022)
  Tryptophan biosynthesis, chorismate => tryptophan (M00023)
  C10-C20 isoprenoid biosynthesis, bacteria (M00364)
  C10-C20 isoprenoid biosynthesis, archaea (M00365)
  Lysine biosynthesis, mediated by LysW, 2-aminoadipate => lysine (M00031)
  Adenine ribonucleotide biosynthesis, IMP => ADP,ATP (M00049)
  De novo pyrimidine biosynthesis, glutamine (+ PRPP) => UMP (M00051)
  Pyrimidine ribonucleotide biosynthesis, UMP => UDP/UTP,CDP/CTP (M00052)
  beta-Oxidation, acyl-CoA synthesis (M00086)
  Dicarboxylate-hydroxybutyrate cycle (M00374)
  Succinate dehydrogenase, prokaryotes (M00149)
  Citrate cycle, first carbon oxidation, oxaloacetate => 2-oxoglutarate (M00010)
  Citrate cycle, second carbon oxidation, 2-oxoglutarate => oxaloacetate (M00011)
  Glycolysis, core module involving three-carbon compounds (M00002)
  PRPP biosynthesis, ribose-5P => PRPP (M00005)
  Threonine biosynthesis, aspartate => homoserine => threonine (M00018)
  Ornithine biosynthesis, mediated by LysW, glutamate => ornithine (M00763)
  UDP-Gal biosynthesis, Gal => UDP-Gal (M00554)
  Isoleucine biosynthesis, threonine => 2-oxobutanoate => isoleucine (M00570)
  V/A-type ATPase, prokaryotes (M00159)
  Pentose phosphate pathway, archaea, fructose-6P => ribose-5P (M00580)
  Leucine biosynthesis, 2-oxoisovalerate => 2-oxoisocaproate (M00432)
  CAM (Crassulacean acid metabolism), dark (M00168)
  Pyruvate oxidation, pyruvate => acetyl-CoA (M00307)
  C5 isoprenoid biosynthesis, mevalonate pathway, archaea (M00849)
  Arginine biosynthesis, ornithine => arginine (M00844)
  Molybdenum cofactor biosynthesis, GTP => molybdenum cofactor (M00880)
  Coenzyme A biosynthesis, archaea, 2-oxoisovalerate => 4-phosphopantoate => CoA (M00914)
  Pyridoxal phosphate biosynthesis, R5P + glyceraldehyde-3P + glutamine => pyridoxal-P (M00916)
  Thiamine biosynthesis, archaea, AIR (+ NAD+) => TMP/TPP (M00896)
  Methylcitrate cycle (M00982)
  GDP-Man biosynthesis, Fru-6P => GDP-Man (M01000)
  Sulfur reduction, sulfur => sulfide (M00986)

## Related pathways
  Glycolysis / Gluconeogenesis; Citrate cycle (TCA cycle); Pentose phosphate pathway; Pentose and glucuronate interconversions; Fructose and mannose metabolism; Galactose metabolism; Fatty acid biosynthesis; Fatty acid degradation; Ubiquinone and other terpenoid-quinone biosynthesis; Oxidative phosphorylation; Arginine biosynthesis; Purine metabolism; Pyrimidine metabolism; Alanine, aspartate and glutamate metabolism; Glycine, serine and threonine metabolism; Monobactam biosynthesis; Cysteine and methionine metabolism; Valine, leucine and isoleucine degradation; Valine, leucine and isoleucine biosynthesis; Lysine biosynthesis; Arginine and proline metabolism; Histidine metabolism; Tyrosine metabolism; Phenylalanine metabolism; Benzoate degradation; Phenylalanine, tyrosine and tryptophan biosynthesis; Novobiocin biosynthesis; beta-Alanine metabolism; Taurine and hypotaurine metabolism; Selenocompound metabolism; Cyanoamino acid metabolism; D-Amino acid metabolism; Glutathione metabolism; Starch and sucrose metabolism; Amino sugar and nucleotide sugar metabolism; Streptomycin biosynthesis; Teichoic acid biosynthesis; Inositol phosphate metabolism; Glycerophospholipid metabolism; alpha-Linolenic acid metabolism; Pyruvate metabolism; Aminobenzoate degradation; Glyoxylate and dicarboxylate metabolism; Propanoate metabolism; Butanoate metabolism; C5-Branched dibasic acid metabolism; One carbon pool by folate; Methane metabolism; Carbon fixation by Calvin cycle; Other carbon fixation pathways; Thiamine metabolism; Riboflavin metabolism; Vitamin B6 metabolism; Nicotinate and nicotinamide metabolism; Pantothenate and CoA biosynthesis; Biotin metabolism; Folate biosynthesis; Porphyrin metabolism; Terpenoid backbone biosynthesis; Carotenoid biosynthesis; Pinene, camphor and geraniol degradation; Nitrogen metabolism; Sulfur metabolism; Degradation of flavonoids; Biosynthesis of various plant secondary metabolites
